Lactobacillus crispatus strain VMC8 (Tjmoutinho/Lactobacillus): One carbon pool by folate
Organism: Lactobacillus crispatus
8 reactions and 5 genes.
The model file names no subsystems; reactions are grouped by the subsystem or pathway that their identifiers have in BiGG, VMH, KEGG or MetaCyc, so a group may be only a fragment of its pathway.

- NADP + 5-10-Methylenetetrahydrofolate ⇌ NADPH + 5-10-Methenyltetrahydrofolate in the cytosol. 5,10-methylenetetrahydrofolate:NADP+ oxidoreductase (EC 1.5.1.5), encoded by 47770__SBML_DOT!SBML_DOT__peg_._2036 and 47770__SBML_DOT!SBML_DOT__peg_._2036.
- H2O + 5-10-Methenyltetrahydrofolate ⇌ H+ + 10-Formyltetrahydrofolate in the cytosol. 5,10-Methenyltetrahydrofolate 5-hydrolase(decyclizing) (EC 3.5.4.9), encoded by 47770__SBML_DOT!SBML_DOT__peg_._1289 or (47770__SBML_DOT!SBML_DOT__peg_._2036 and 47770__SBML_DOT!SBML_DOT__peg_._2036).
- ATP + Formate + Tetrahydrofolate ⇌ ADP + Phosphate + 10-Formyltetrahydrofolate in the cytosol. Formate:tetrahydrofolate ligase (ADP-forming) (EC 6.3.4.3), encoded by 47770__SBML_DOT!SBML_DOT__peg_._1289.
- L-Glutamate + 5-Formyltetrahydrofolate ⇌ H+ + Tetrahydrofolate + N-Formyl-L-glutamate in the cytosol. 5-Formyltetrahydrofolate:L-glutamate N-formiminotransferase (EC 2.1.2.5), encoded by 47770__SBML_DOT!SBML_DOT__peg_._2026.
- NADP + Tetrahydrofolate ⇌ NADPH + H+ + Dihydrofolate in the cytosol. 5,6,7,8-Tetrahydrofolate:NADP+ oxidoreductase (EC 1.5.1.3), encoded by 47770__SBML_DOT!SBML_DOT__peg_._276.
- NADP + Dihydrofolate ⇌ NADPH + H+ + Folate in the cytosol. Dihydrofolate:NADP+ oxidoreductase (EC 1.5.1.3), encoded by 47770__SBML_DOT!SBML_DOT__peg_._276.
- ATP + 5-Formyltetrahydrofolate → ADP + Phosphate + 5-10-Methenyltetrahydrofolate in the cytosol. 5-Formyltetrahydrofolate cyclo-ligase (ADP-forming) (EC 6.3.3.2), encoded by 47770__SBML_DOT!SBML_DOT__peg_._1647.
- NADPH + H+ + 5-10-Methylenetetrahydrofolate → NADP + 5-Methyltetrahydrofolate in the cytosol. 5-methyltetrahydrofolate:NADP+ oxidoreductase (EC 1.5.1.20), no gene assigned.